Pentose phosphate pathway in Bifidobacteriaceae bacterium NR043
Subsystem of 2676753.3 (emmamglass/Gardnerella_Pangenome), a genome-scale metabolic model of Bifidobacteriaceae bacterium NR043. It holds 13 reactions and 17 genes.
The model file names no subsystems; reactions are grouped by the subsystem or pathway that their identifiers have in BiGG, VMH, KEGG or MetaCyc, so a group may be only a fragment of its pathway.
Identifiers like gvg:HMPREF0421_20202 are KEGG genes, often of other species, which seem to stand in for this genome's matching genes.

- D-Ribose + ATP <-> ribose-5-phosphate + ADP + H+ in the cytosol. Ribokinase (EC 2.7.1.15), encoded by gvg:HMPREF0421_20202 or svi:Svir_18020 or phau:PH4a_17015.
- ATP + ribose-5-phosphate <-> AMP + H+ + PRPP in the cytosol. 5-phosphoribose pyrophosphorylase (EC 2.7.6.1), encoded by gva:HMPREF0424_1175 or gva:HMPREF0424_1015.
- ribose-5-phosphate <-> D-Ribulose5-phosphate in the cytosol. 5-phosphoribose isomerase (EC 5.3.1.6), encoded by gva:HMPREF0424_0296.
- D-Ribulose5-phosphate <-> D-Xylulose5-phosphate in the cytosol. Erythrose-4-Phosphate Epimerase (EC 5.1.3.1), encoded by gva:HMPREF0424_0803.
- Phosphate + D-Xylulose5-phosphate -> H2O + Glyceraldehyde3-phosphate + Acetylphosphate in the cytosol. D-Xylulose 5-Phosphate D-Glyceraldehyde-3-Phosphate-Lyase (Adding Phosphate; Acetyl-Phosphate-Forming) (EC 4.1.2.22, 4.1.2.9), encoded by gva:HMPREF0424_0625.
- Glyceraldehyde3-phosphate + Sedoheptulose7-phosphate <-> D-fructose-6-phosphate + D-Erythrose4-phosphate in the cytosol. Transaldolase (EC 2.2.1.2), encoded by gva:HMPREF0424_0903.
- D-Xylulose5-phosphate + D-Erythrose4-phosphate <-> Glyceraldehyde3-phosphate + 6-O-phosphonato-beta-D-fructofuranose in the cytosol. D-Fructose 6-phosphate:D-glyceraldehyde-3-phosphate glycolaldehyde transferase (EC 2.2.1.1), encoded by gva:HMPREF0424_0902 or apv:Apar_0129.
- alpha-D-Ribose 5-phosphate + D-Xylulose5-phosphate <-> Glyceraldehyde3-phosphate + Sedoheptulose7-phosphate in the cytosol. Transketolase (EC 2.2.1.1), encoded by gva:HMPREF0424_0902 or apv:Apar_0129.
- NADP + 6-Phospho-D-gluconate <-> NADPH + CO2 + D-Ribulose5-phosphate in the cytosol. Phosphogluconate Dehydrogenase (Decarboxylating) (EC 1.1.1.351, 1.1.1.44), encoded by gva:HMPREF0424_0180 or snu:SPNA45_01674.
- deoxyribose-5-phosphate + ADP + H+ <-> Thyminose + ATP in the cytosol. Deoxyribokinase (EC 2.7.1.15), encoded by gvg:HMPREF0421_20202 or svi:Svir_18020 or phau:PH4a_17015.
- NADP + beta-D-Glucose 6-phosphate <-> NADPH + H+ + 6-phospho-D-glucono-1-5-lactone in the cytosol. 6-phosphoglucose dehydrogenase (EC 1.1.1.49), encoded by gva:HMPREF0424_0185.
- 6-phospho-D-glucono-1-5-lactone + H2O <-> 6-Phospho-D-gluconate + H+ in the cytosol. 6-Phosphogluconolactonase (EC 3.1.1.31), encoded by gva:HMPREF0424_0183.
- Ribose 1-phosphate <-> alpha-D-Ribose 5-phosphate in the cytosol. Phosphoglucomutase (EC 5.4.2.2, 5.4.2.7), encoded by gva:HMPREF0424_0298 or salx:SALLE_v1c03860.

Genes: gva:HMPREF0424_0803, gva:HMPREF0424_0903, gva:HMPREF0424_0183, gvg:HMPREF0421_20202, svi:Svir_18020, phau:PH4a_17015, gva:HMPREF0424_1175, gva:HMPREF0424_1015, gva:HMPREF0424_0180, snu:SPNA45_01674, gva:HMPREF0424_0185, gva:HMPREF0424_0625, gva:HMPREF0424_0296, gva:HMPREF0424_0902, apv:Apar_0129, gva:HMPREF0424_0298, salx:SALLE_v1c03860